One subsystem of SRR9275557.asm1 (Gibbons-Lab/2021_microbiome_course_data), a genome-scale metabolic model of an organism or community that the file does not name: 17 reactions and 10 genes.
The model file names no subsystems; reactions are grouped by the subsystem or pathway that their identifiers have in BiGG, VMH, KEGG or MetaCyc, so a group may be only a fragment of its pathway.

- Acetyl-CoA + H2O + 2,3,4,5-Tetrahydrodipicolinate ⇌ N Acetyl L 2 amino 6 oxopimelate + CoA in the cytosol. Tetrahydrodipicolinate acetyltransferase (EC 2.3.1.-, 2.3.1.89), no gene assigned.
- N Acetyl L 2 amino 6 oxopimelate + L-Glutamate → N6 Acetyl LL 2 6 diaminopimelate + 2-Oxoglutarate in the cytosol. Acetyl L L diaminopimelate aminotransferase, encoded by k141_35_28.
- N6 Acetyl LL 2 6 diaminopimelate + H2O ⇌ LL-2,6-Diaminoheptanedioate + Acetate in the cytosol. N6 acetyl LL 2 6 diaminoheptanedioate amidohydrolase, no gene assigned.
- (R)-2,3-Dihydroxy-3-methylpentanoate → R 2 Oxo 3 methylpentanoate + H2O in the cytosol. Dihydroxy acid dehydratase  2 3 dihydroxy 3 methylpentanoate, encoded by k141_42_37.
- H2O + L-Isoleucine + NAD+ ⇌ R 2 Oxo 3 methylpentanoate + H+ + NADH + Ammonium in the cytosol. Isoleucine dehydrogenase (EC 1.4.1.20, 1.4.1.9), no gene assigned.
- L-Glutamine + 5-[(5-phospho-1-deoxyribulos-1-ylamino)methylideneamino]-1-(5-phosphoribosyl)imidazole-4-carboxamide → 5-Amino-1-(5-Phospho-D-ribosyl)imidazole-4-carboxamide + D-erythro-1-(Imidazol-4-yl)glycerol 3-phosphate + L-Glutamate + H+ in the cytosol. Imidazole glycerol 3 phosphate synthase (EC 2.4.2.-, 4.1.3.-), encoded by k141_48_17 or (k141_48_17 and k141_5_8).
- D-erythro-1-(Imidazol-4-yl)glycerol 3-phosphate → H2O + 3-(Imidazol-4-yl)-2-oxopropyl phosphate in the cytosol. Imidazoleglycerol phosphate dehydratase (EC 4.2.1.19), encoded by k141_5_6.
- N2-Acetyl-L-ornithine + L-Glutamate ⇌ N-Acetyl-L-glutamate + L Ornithine in the cytosol. Ornithine transacetylase (EC 2.3.1.35), encoded by k141_55_64.
- Carbamoyl phosphate + L Ornithine ⇌ L-Citrulline + H+ + Phosphate in the cytosol. Ornithine carbamoyltransferase (EC 2.1.3.3), encoded by k141_55_67.
- 4-Imidazolone-5-propanoate + H2O → N-Formimidoyl-L-glutamate in the cytosol. Imidazolonepropionase (EC 3.5.2.7), no gene assigned.
- L Methionine S oxide + Reduced thioredoxin → H2O + L-Methionine + Oxidized thioredoxin in the cytosol. L methionine S oxide reductase  trdrd (EC 1.8.4.13, 1.8.4.14), encoded by k141_35_82.
- Hydrogen peroxide + L-Methionine → H2O + L methionine R oxide in the cytosol. L methionine R oxide  H2O2, encoded by k141_35_82.
- L methionine R oxide + Reduced thioredoxin → H2O + L-Methionine + Oxidized thioredoxin in the cytosol. L methionine R oxide reductase  trdrd, encoded by k141_35_82.
- H2O + 1-(5-Phosphoribosyl)-AMP → 1-(5-Phosphoribosyl)-5-[(5-phosphoribosylamino)methylideneamino]imidazole-4-carboxamide in the cytosol. Phosphoribosyl AMP cyclohydrolase (EC 3.5.4.19), encoded by k141_48_16.
- L-Cysteate + H+ → CO2 + Taurine in the cytosol. Sulfinoalanine decarboxylase (EC 4.1.1.15, 4.1.1.29), no gene assigned.
- Methanethiol + O-Succinyl-L-homoserine → H+ + L-Methionine + Succinate in the cytosol. O succinylhomoserine lyase  methanethiol (EC 4.2.99.9), encoded by k141_52_36.
- L-Cysteine + H2O → Hydrogen sulfide + Ammonium + Pyruvate in the cytosol. Tryptophanase  L cysteine (EC 4.4.1.1, 4.4.1.28, 4.4.1.8), encoded by k141_52_36.

Subsystem: Amino acids and related molecules